TCA cycle in Corynebacterium phoceense MC1
Subsystem of EMBL GEMs Corynebacterium phoceense MC1, a genome-scale metabolic model of Corynebacterium phoceense MC1. It holds 3 reactions and 3 genes.
The model file names no subsystems; reactions are grouped by the subsystem or pathway that their identifiers have in BiGG, VMH, KEGG or MetaCyc, so a group may be only a fragment of its pathway.

1. Pyruvate carboxylase (PC), EC 6.4.1.1
   ATP + Bicarbonate + Pyruvate => ADP + H+ + Oxaloacetate + Phosphate  (cytosol)
   Genes: WP_066493282.1 or BN9444_RS05975 [WP_068801587_1]

2. Pyruvate dehydrogenase (dihydrolipoamide dehydrogenase) reversible (PDHcr), EC 1.8.1.4
   NAD+ + Dihydrolipoamide => H+ + NADH + Lipoamide  (cytosol)
   Genes: lpdA [WP_066489500_1]

3. Oxoglutarate dehydrogenase (lipoamide) (AKGDa), EC 1.2.4.2
   2-Oxoglutarate + H+ + Lipoamide <=> CO2 + S Succinyldihydrolipoamide  (cytosol)

Genes: WP_066493282.1, BN9444_RS05975, lpdA